One subsystem of AGORA2 Escherichia coli DEC3D, a genome-scale metabolic model of Escherichia coli DEC3D, version 2.01: 6 reactions and 5 genes.

reaction | equation | compartment | EC | gene rule | PMID
UDP-apiose:apigenin 7-O-beta-D-glucoside 2-O-beta-D-apiofuranosyltransferase | Apigenin 7-O-beta-D-glucoside + UDP-apiose ⇌ Apigenin 7-O-[beta-D-apiosyl-(1->2)-beta-D-glucoside] + H+ + UDP | cytosol | - | BC43_RS22425 | -
ATP:L-arabinose 1-phosphotransferase | L-arabinose + ATP ⇌ ADP + beta-L-Arabinose 1-phosphate | cytosol | - | BC43_RS03190 or WP_000144081.1 | -
a-galactosidase (melibiose) | H2O + Melibiose → D-Galactose + D-glucose | cytosol | 3.2.1.22 | BC43_RS02245 | -
a-galactosidase (stachyose) | H2O + Stachyose ⇌ D-Galactose + Raffinose | cytosol | 3.2.1.22 | BC43_RS02245 | -
Raffinose galactohydrolase | H2O + Raffinose → D-Galactose + Sucrose | cytosol | 3.2.1.22 | BC43_RS02245 | -
Vicianin hydrolase | Benzaldehyde cyanohydrin + Vicianose ⇌ H2O + (R)-Vicianin | cytosol | - | BC43_RS03825 | -

Genes: BC43_RS22425, BC43_RS03190, WP_000144081.1, BC43_RS02245, BC43_RS03825

Subsystem: Plant polysaccharide degradation